ModelinRefCondition_cbp_c (bgoli/cbmpy-dev): Nitrogen metabolism
Organism: an organism or community that the file does not name
5 reactions.
The model file names no subsystems; reactions are grouped by the subsystem or pathway that their identifiers have in BiGG, VMH, KEGG or MetaCyc, so a group may be only a fragment of its pathway.

1. ferredoxin-nitrate reductase (NAR_syn), EC 1.7.7.2
   2 H+ + 2 Reduced ferredoxin + Nitrate -> H2O + 2 Oxidized ferredoxin + Nitric acid  (cytosol)

2. Ferredoxin-Nitrite Reductase (NOR_syn), EC 1.7.7.1
   8 H+ + 6 Reduced ferredoxin + Nitric acid -> 2 H2O + Ammonium + 6 Oxidized ferredoxin  (cytosol)

3. Cyanate aminohydrolase (CYNTAH), EC 4.2.1.104
   3 H+ + Bicarbonate + Cyanate -> 2 CO2 + Ammonium  (cytosol)

4. L-glutamate_ferredoxin oxidoreductase (GLMS_syn), EC 1.4.7.1
   2 H+ + 2-Oxoglutarate + L-Glutamine + 2 Reduced ferredoxin -> 2 L-Glutamate + 2 Oxidized ferredoxin  (cytosol)

5. glycine cleavage system, cytosol (GLYCL_2), EC 1.4.4.2, 1.8.1.4, 2.1.2.10
   NADH + CO2 + Ammonium + 5,10-Methylenetetrahydrofolate -> NAD+ + 5,6,7,8-Tetrahydrofolate + Glycine  (cytosol)